One subsystem of P3_H11 (Mvgnu/glyclact), a genome-scale metabolic model of an organism or community that the file does not name: 25 reactions and 7 genes.
The model file names no subsystems; reactions are grouped by the subsystem or pathway that their identifiers have in BiGG, VMH, KEGG or MetaCyc, so a group may be only a fragment of its pathway.

1. Murein D,D-endopeptidase (murein4px4p) (periplasm)
   H2O + Two disacharide linked murein units, tetrapeptide corsslinked tetrapeptide (A2pm->D-ala) (middle of chain) → Two linked disacharide tetrapeptide murein units (uncrosslinked, middle of chain)  (periplasm)
   Genes: FBBCLEJG_01653 or FBBCLEJG_02235

2. Murein lytic transglycosylase (murein4p4p) (periplasm)
   Two linked disacharide tetrapeptide murein units (uncrosslinked, middle of chain) → 2 N-Acetyl-D-glucosamine(anhydrous)N-Acetylmuramyl-tetrapeptide  (periplasm)

3. N-Acetyl-D-glucosamine(anhydrous)N-Acetylmuramyl-tetrapeptide amidase (periplasm)
   N-Acetyl-D-glucosamine(anhydrous)N-Acetylmuramyl-tetrapeptide + H2O → L-alanine-D-glutamate-meso-2,6-diaminoheptanedioate-D-alanine + N-Acetyl-D-glucosamine(anhydrous)N-Acetylmuramic acid  (periplasm)

4. Tetrapeptide L,D-carboxypeptidase (periplasm)
   L-alanine-D-glutamate-meso-2,6-diaminoheptanedioate-D-alanine + H2O → L-alanine-D-glutamate-meso-2,6-diaminoheptanedioate + D-Alanine  (periplasm)
   Genes: FBBCLEJG_01653

5. Tripeptide (LalaDgluMdap) transport via ABC system (periplasm)
   L-alanine-D-glutamate-meso-2,6-diaminoheptanedioate [periplasm] + ATP [cytosol] + H2O [cytosol] → L-alanine-D-glutamate-meso-2,6-diaminoheptanedioate [cytosol] + ADP [cytosol] + H+ [cytosol] + Phosphate [cytosol]
   Genes: FBBCLEJG_02396 or FBBCLEJG_02589

6. UDP-N-acetylmuramate:L-alanyl-gamma-D-glutamyl-meso-diaminopimelate ligase
   L-alanine-D-glutamate-meso-2,6-diaminoheptanedioate + ATP + UDP-N-acetylmuramate → ADP + H+ + Phosphate + UDP-N-acetylmuramoyl-L-alanyl-D-gamma-glutamyl-meso-2,6-diaminopimelate  (cytosol)

7. Tetrapeptide (LalaDgluMdapDala) transport via ABC system (periplasm)
   L-alanine-D-glutamate-meso-2,6-diaminoheptanedioate-D-alanine [periplasm] + ATP [cytosol] + H2O [cytosol] → L-alanine-D-glutamate-meso-2,6-diaminoheptanedioate-D-alanine [cytosol] + ADP [cytosol] + H+ [cytosol] + Phosphate [cytosol]
   Genes: FBBCLEJG_02396 or FBBCLEJG_02589

8. Tetrapeptide L,D-carboxypeptidase
   L-alanine-D-glutamate-meso-2,6-diaminoheptanedioate-D-alanine + H2O → L-alanine-D-glutamate-meso-2,6-diaminoheptanedioate + D-Alanine  (cytosol)
   Genes: FBBCLEJG_00885

9. UDP-N-acetylmuramate:L-alanyl-gamma-D-glutamyl-meso-diaminopimelate-D-alanine ligase
   L-alanine-D-glutamate-meso-2,6-diaminoheptanedioate-D-alanine + ATP + UDP-N-acetylmuramate → ADP + H+ + Phosphate + UDP-N-acetylmuramoyl-L-alanyl-D-gamma-glutamyl-meso-2,6-diaminopimelate-D-alanine  (cytosol)

10. UDP-N-acetylmuramoyl-L-alanyl-D-gamma-glutamyl-meso-2,6-diaminopimelate-D-alanine L,D-carboxypeptidase
   H2O + UDP-N-acetylmuramoyl-L-alanyl-D-gamma-glutamyl-meso-2,6-diaminopimelate-D-alanine → D-Alanine + UDP-N-acetylmuramoyl-L-alanyl-D-gamma-glutamyl-meso-2,6-diaminopimelate  (cytosol)
   Genes: FBBCLEJG_00885

11. N-Acetyl-D-glucosamine(anhydrous)N-Acetylmuramyl-tetrapeptide L,D-carboxypeptidase (periplasmic)
   N-Acetyl-D-glucosamine(anhydrous)N-Acetylmuramyl-tetrapeptide + H2O → D-Alanine + N-Acetyl-D-glucosamine(anhydrous)N-Acetylmuramyl-tripeptide  (periplasm)
   Genes: FBBCLEJG_01653

12. N-Acetyl-D-glucosamine(anhydrous)N-Acetylmuramyl-tripeptide amidase (periplasm)
   N-Acetyl-D-glucosamine(anhydrous)N-Acetylmuramyl-tripeptide + H2O → L-alanine-D-glutamate-meso-2,6-diaminoheptanedioate + N-Acetyl-D-glucosamine(anhydrous)N-Acetylmuramic acid  (periplasm)

13. GlcNAc-anhMurNAc tetrapeptide transport in via proton symport (periplasm)
   N-Acetyl-D-glucosamine(anhydrous)N-Acetylmuramyl-tetrapeptide [periplasm] + H+ [periplasm] → N-Acetyl-D-glucosamine(anhydrous)N-Acetylmuramyl-tetrapeptide [cytosol] + H+ [cytosol]

14. N-Acetyl-D-glucosamine(anhydrous)N-Acetylmuramyl-tetrapeptide amidase
   N-Acetyl-D-glucosamine(anhydrous)N-Acetylmuramyl-tetrapeptide + H2O → L-alanine-D-glutamate-meso-2,6-diaminoheptanedioate-D-alanine + N-Acetyl-D-glucosamine(anhydrous)N-Acetylmuramic acid  (cytosol)

15. N-Acetyl-D-glucosamine(anhydrous)N-Acetylmuramyl beta -1,4-N-acetylglucosaminidase
   N-Acetyl-D-glucosamine(anhydrous)N-Acetylmuramic acid + H2O → N-Acetyl-D-glucosamine + 1,6-anhydrous-N-Acetylmuramate  (cytosol)
   Genes: FBBCLEJG_00528

16. N-acetylglucosamine kinase, EC 2.7.1.59
   N-Acetyl-D-glucosamine + ATP → N-Acetyl-D-glucosamine 6-phosphate + ADP + H+  (cytosol)

17. 1,6-anhydrous-N-Acetylmuramate kinase
   1,6-anhydrous-N-Acetylmuramate + ATP + H2O → N-acetylmuramate 6-phosphate + ADP + H+  (cytosol)

18. N-Acetyl-D-glucosamine(anhydrous)N-Acetylmuramyl-tetrapeptide L,D-carboxypeptidase
   N-Acetyl-D-glucosamine(anhydrous)N-Acetylmuramyl-tetrapeptide + H2O → D-Alanine + N-Acetyl-D-glucosamine(anhydrous)N-Acetylmuramyl-tripeptide  (cytosol)
   Genes: FBBCLEJG_00885

19. N-Acetyl-D-glucosamine(anhydrous)N-Acetylmuramyl-tripeptide beta -1,4-N-acetylglucosaminidase
   N-Acetyl-D-glucosamine(anhydrous)N-Acetylmuramyl-tripeptide + H2O → N-Acetyl-D-glucosamine + 1,6-anhydrous-N-Acetylmuramyl-tripeptide  (cytosol)
   Genes: FBBCLEJG_00528

20. Anhydrous-N-Acetylmuramyl-tripeptide amidase
   1,6-anhydrous-N-Acetylmuramyl-tripeptide + H2O → L-alanine-D-glutamate-meso-2,6-diaminoheptanedioate + 1,6-anhydrous-N-Acetylmuramate  (cytosol)

21. N-Acetyl-D-glucosamine(anhydrous)N-Acetylmuramyl-tetrapeptide beta -1,4-N-acetylglucosaminidase
   N-Acetyl-D-glucosamine(anhydrous)N-Acetylmuramyl-tetrapeptide + H2O → N-Acetyl-D-glucosamine + 1,6-anhydrous-N-Acetylmuramyl-tetrapeptide  (cytosol)
   Genes: FBBCLEJG_00528

22. Anhydrous-N-Acetylmuramyl-tetrapeptide L,D-carboxypeptidase
   1,6-anhydrous-N-Acetylmuramyl-tetrapeptide + H2O → D-Alanine + 1,6-anhydrous-N-Acetylmuramyl-tripeptide  (cytosol)
   Genes: FBBCLEJG_00885

23. Murein D,D-endopeptidase (murein5px4p) (periplasm)
   H2O + Two disacharide linked murein units, pentapeptide crosslinked tetrapeptide (A2pm->D-ala) (middle of chain) → Two linked disacharide pentapeptide and tetrapeptide murein units (uncrosslinked, middle of chain)  (periplasm)
   Genes: FBBCLEJG_01653 or FBBCLEJG_02235

24. Murein L,D-endopeptidase (murein5px3p) (periplasm)
   H2O + Two disacharide linked murein units, pentapeptide corsslinked tripeptide (A2pm->A2pm) (middle of chain) → Two linked disacharide pentapeptide and tripeptide murein units (uncrosslinked, middle of chain)  (periplasm)
   Genes: FBBCLEJG_01030 or FBBCLEJG_02235

25. Murein lytic transglycosylase (murein4p3p) (periplasm)
   Two linked disacharide tetrapeptide and tripeptide murein units (uncrosslinked, middle of chain) → N-Acetyl-D-glucosamine(anhydrous)N-Acetylmuramyl-tripeptide + N-Acetyl-D-glucosamine(anhydrous)N-Acetylmuramyl-tetrapeptide  (periplasm)

Genes: FBBCLEJG_02396, FBBCLEJG_02589, FBBCLEJG_00885, FBBCLEJG_01653, FBBCLEJG_00528, FBBCLEJG_02235, FBBCLEJG_01030

Subsystem: Murein Recycling